AGORA2 Escherichia coli 2853500: Fatty acid oxidation
Organism: Escherichia coli 2853500
31 reactions and 22 genes.

1. acetyl-CoA C-acyltransferase (butanoyl-CoA) (r), EC 2.3.1.16
   Acetyl-CoA + Butanoyl-CoA ⇌ 3-Oxohexanoyl-CoA + CoA  (cytosol)
   Genes: (EC2853500_RS10140 or WP_000438743.1 or EC2853500_RS02755 or WP_000531954.1) or (EC2853500_RS10140 or WP_000656029.1 or EC2853500_RS07365 or EC2853500_RS02755)
   MetaNetX MNXR343

2. acetyl-CoA C-acyltransferase (hexanoyl-CoA) (r), EC 2.3.1.16
   Acetyl-CoA + Hexanoyl-CoA (n-C6:0CoA) ⇌ 3-Oxooctanoyl-CoA + CoA  (cytosol)
   Genes: EC2853500_RS10140 or EC2853500_RS02755 or WP_000438743.1 or WP_000531954.1
   MetaNetX MNXR344

3. acetyl-CoA C-acyltransferase (octanoyl-CoA) (r), EC 2.3.1.16
   Acetyl-CoA + Octanoyl-CoA (n-C8:0CoA) ⇌ 3-Oxodecanoyl-CoA + CoA  (cytosol)
   Genes: WP_000531954.1 or WP_000438743.1 or EC2853500_RS02755 or EC2853500_RS10140
   MetaNetX MNXR345

4. acetyl-CoA C-acyltransferase (decanoyl-CoA) (r), EC 2.3.1.16
   Acetyl-CoA + Decanoyl-CoA (n-C10:0CoA) ⇌ 3-Oxododecanoyl-CoA + CoA  (cytosol)
   Genes: WP_000531954.1 or EC2853500_RS02755 or WP_000438743.1 or EC2853500_RS10140
   MetaNetX MNXR346

5. acetyl-CoA C-acyltransferase (dodecanoyl-CoA) (r), EC 2.3.1.16
   Acetyl-CoA + Dodecanoyl-CoA (n-C12:0CoA) ⇌ 3-Oxotetradecanoyl-CoA + CoA  (cytosol)
   Genes: EC2853500_RS02755 or WP_000438743.1 or WP_000531954.1 or EC2853500_RS10140
   MetaNetX MNXR347

6. acetyl-CoA C-acyltransferase (tetradecanoyl-CoA) (r), EC 2.3.1.16
   Acetyl-CoA + Tetradecanoyl-CoA (n-C14:0CoA) ⇌ 3-oxopalmitoyl-CoA(4-) + CoA  (cytosol)
   Genes: EC2853500_RS10140 or WP_000531954.1 or EC2853500_RS02755 or WP_000438743.1
   MetaNetX MNXR348

7. O-Acylcarnitine acylhydrolase
   H2O + O-Acylcarnitine ⇌ R total + L-Carnitine + H+  (cytosol)
   Genes: WP_000815435.1 or EC2853500_RS18565

8. crotonobetainyl-CoA: carnitine CoA transferase, EC 2.8.3.21
   L-Carnitine + crotonobetainyl-CoA ⇌ L-Carnitinyl-CoA + crotonobetaine  (cytosol)
   Genes: EC2853500_RS22430
   MetaNetX MNXR94174

9. Butyrobetainyl-CoA conversion to crotonobetainyl-CoA
   gamma-butyrobetainyl-CoA + NAD+ ⇌ crotonobetainyl-CoA + H+ + NADH  (cytosol)

10. Acylcoa Hydrolase, Cis, Cis-11, 14-Eicosadienoyl Coenzyme A
   cis,cis-11,14-eicosadienoyl-CoA + H2O → CoA + Cis,Cis-11,14-Eicosadienoic Acid + H+  (cytosol)
   Genes: EC2853500_RS20855 or EC2853500_RS11015

11. (13Z,16Z)-Docosadi-13,16-enoyl-CoA hydrolase
   (13Z,16Z)-Docosadi-13,16-enoyl-CoA + H2O ⇌ CoA + 13,16-Docosadienoic acid + 2 H+  (cytosol)
   Genes: EC2853500_RS11015 or EC2853500_RS20855

12. fatty-acyl-ACP hydrolase, EC 3.1.2.21
   H2O + Octanoyl-ACP (n-C8:0ACP) → acyl carrier protein + H+ + octanoate (n-C8:0)  (cytosol)
   Genes: EC2853500_RS11015 or EC2853500_RS20855
   MetaNetX MNXR82687

13. Acetyl Coenzyme A Acp Transacylase, EC 2.3.1.38
   acyl carrier protein + Acetyl-CoA ⇌ Acetyl-ACP + CoA  (cytosol)
   Genes: EC2853500_RS16760 and EC2853500_RS16740
   MetaNetX MNXR35617

14. fatty-acyl-ACP hydrolase
   Decanoyl-ACP (n-C10:0ACP) + H2O ⇌ acyl carrier protein + caprate + H+  (cytosol)
   Genes: EC2853500_RS11015 or EC2853500_RS20855

15. Malonyl Coenzyme A-Acp Transacylase, EC 2.3.1.85
   acyl carrier protein + Malonyl-CoA ⇌ CoA + Malonyl-[acyl-carrier protein]  (cytosol)
   Genes: EC2853500_RS16755 or WP_001712693.1
   MetaNetX MNXR35619

16. fatty-acid-CoA thioesterase (hexadecanoate), EC 3.1.2.2, 3.1.2.22
   H2O + Palmitoyl-CoA (n-C16:0CoA) → CoA + H+ + Hexadecanoate (n-C16:0)  (cytosol)
   Genes: WP_042092583.1
   Rhea 16648; KEGG R01274; MetaNetX MNXR99131

17. fatty-acid-CoA thioesterase (octadecanoate), EC 3.1.2.2
   H2O + Stearoyl-CoA (n-C18:0CoA) → CoA + H+ + octadecanoate (n-C18:0)  (cytosol)
   Genes: WP_042092583.1
   Rhea 30142; KEGG R08174; MetaNetX MNXR99133

18. fatty-acid-CoA thioesterase (octadecenoate)
   H2O + Octadecenoyl-CoA (n-C18:1CoA) → CoA + H+ + octadecenoate (n-C18:1)  (cytosol)
   Genes: WP_042092583.1
   MetaNetX MNXR99134

19. (3S)-3-Hydroxyacyl-CoA:NAD+ oxidoreductase
   (S)-3-Hydroxyacyl-CoA + NAD+ ⇌ 3-Oxoacyl-CoA + H+ + NADH  (cytosol)
   Genes: EC2853500_RS10145 or EC2853500_RS02750

20. Palmitoyl Coenzyme A Hydrolase, EC 3.1.2.2
   H2O + alpha-Linolenoyl-CoA → CoA + H+ + alpha-linolenate  (cytosol)
   Genes: WP_042092583.1

21. Palmitoyl Coenzyme A Hydrolase, EC 3.1.2.2
   H2O + timnodonyl coenzyme A → CoA + H+ + timnodonic acid C20:5, n-3  (cytosol)
   Genes: WP_042092583.1

22. Palmitoyl Coenzyme A Hydrolase, EC 3.1.2.2
   clupanodonyl CoA + H2O → clupanodonic acid + CoA + H+  (cytosol)
   Genes: EC2853500_RS20855 or EC2853500_RS11015

23. Palmitoyl Coenzyme A Hydrolase, EC 3.1.2.2
   cervonyl coenzyme A + H2O → CoA + cervonic acid, C22:6 n-3 + H+  (cytosol)
   Genes: WP_042092583.1

24. Palmitoyl Coenzyme A Hydrolase, EC 3.1.2.2
   11Z,14Z,17Z-Eicosatrienoyl Coenzyme A + H2O → 11,14,17-Eicosatrienoic acid + CoA + H+  (cytosol)
   Genes: EC2853500_RS20855 or EC2853500_RS11015

25. Palmitoyl Coenzyme A Hydrolase, EC 3.1.2.2
   H2O + linoleic coenzyme A → CoA + H+ + linoleate  (cytosol)
   Genes: WP_042092583.1

26. Palmitoyl Coenzyme A Hydrolase, EC 3.1.2.2
   H2O + gamma-linolenoyl-CoA(4-) → CoA + H+ + gamma-linolenate  (cytosol)
   Genes: WP_042092583.1

27. Palmitoyl Coenzyme A Hydrolase, EC 3.1.2.2
   dihomo-gamma-linolenyl coenzyme A + H2O → CoA + dihomo-gamma-linolenic acid (n-6) + H+  (cytosol)
   Genes: WP_042092583.1

28. Palmitoyl Coenzyme A Hydrolase, EC 3.1.2.2
   arachidonoyl-CoA(4-) + H2O → arachidonate + CoA + H+  (cytosol)
   Genes: WP_042092583.1

29. Palmitoyl Coenzyme A Hydrolase, EC 3.1.2.2
   adrenyl coenzyme A + H2O → adrenic acid + CoA + H+  (cytosol)
   Genes: EC2853500_RS20855 or EC2853500_RS11015

30. Palmitoyl-CoA:retinol O-acyltransferase
   O2 + Palmitoyl-CoA (n-C16:0CoA) + All-trans-Retinol → Retinyl Palmitate + CoA + H2O  (cytosol)
   Genes: WP_000086722.1 or WP_001388156.1 or EC2853500_RS10360

31. (5-Glutamyl)-Peptide:Amino-Acid 5-Glutamyltransferase Arachidonic Acid Metabolism, EC 3.4.19.14
   H2O + leukotriene C4(2-) ⇌ L-glutamate + Leukotriene D4  (cytosol)
   Genes: WP_000513775.1
   MetaNetX MNXR100134